Lactobacillus rhamnosus strain BPL15 (Tjmoutinho/Lactobacillus): Purine metabolism
Organism: Lacticaseibacillus rhamnosus
52 reactions and 39 genes.
The model file names no subsystems; reactions are grouped by the subsystem or pathway that their identifiers have in BiGG, VMH, KEGG or MetaCyc, so a group may be only a fragment of its pathway.

- H2O + ATP → ADP + Phosphate + H+ in the cytosol. ATP phosphohydrolase (protein-secreting) (EC 3.6.1.15, 3.6.1.3, 3.6.1.5), encoded by 47715__SBML_DOTwSBML_DOT__peg_._1129 or 47715__SBML_DOTwSBML_DOT__peg_._1792.
- H2O + Guanosine 3',5'-bis(diphosphate) → PPi + GDP in the cytosol. guanosine-3',5'-bis(diphosphate) 3'-diphosphohydrolase (EC 3.1.7.2), encoded by 47715__SBML_DOTwSBML_DOT__peg_._2202.
- ATP + AMP + H+ ⇌ 2 ADP in the cytosol. ATP:AMP phosphotransferase (EC 2.7.4.3), encoded by 47715__SBML_DOTwSBML_DOT__peg_._1280.
- GTP + trdrd → H2O + dGTP + trdox in the cytosol. 2'-Deoxyguanosine 5'-triphosphate:oxydized-thioredoxin 2'-oxidoreductase (EC 1.17.4.2), encoded by 47715__SBML_DOTwSBML_DOT__peg_._672.
- ATP + dGDP ⇌ ADP + dGTP in the cytosol. ATP:dGDP phosphotransferase (EC 2.7.4.6), encoded by 47715__SBML_DOTwSBML_DOT__peg_._94.
- ATP + Deoxyguanosine ⇌ ADP + H+ + dGMP in the cytosol. ATP:deoxyguanosine 5'-phosphotransferase (EC 2.7.1.113), encoded by (47715__SBML_DOTwSBML_DOT__peg_._2521 and 47715__SBML_DOTwSBML_DOT__peg_._2521) or 47715__SBML_DOTwSBML_DOT__peg_._2521.
- ATP + H+ + dGMP ⇌ ADP + dGDP in the cytosol. ATP:(d)GMP phosphotransferase (EC 2.7.4.12, 2.7.4.8), encoded by 47715__SBML_DOTwSBML_DOT__peg_._2097 or 47715__SBML_DOTwSBML_DOT__peg_._2097.
- H2O + L-Glutamine + PRPP → PPi + L-Glutamate + H+ + 5-Phosphoribosylamine in the cytosol. 5-phosphoribosylamine:diphosphate phospho-alpha-D-ribosyltransferase (glutamate-amidating) (EC 2.4.2.14), encoded by 47715__SBML_DOTwSBML_DOT__peg_._1962 or 47715__SBML_DOTwSBML_DOT__peg_._722.
- ATP + Glycine + 5-Phosphoribosylamine → ADP + Phosphate + H+ + GAR in the cytosol. 5-Phospho-D-ribosylamine:glycine ligase (ADP-forming) (EC 6.3.4.13), encoded by 47715__SBML_DOTwSBML_DOT__peg_._1966.
- 10-Formyltetrahydrofolate + GAR ⇌ H+ + Tetrahydrofolate + N-Formyl-GAR in the cytosol. 10-Formyltetrahydrofolate:5'-phosphoribosylglycinamide formyltransferase (EC 2.1.2.2), encoded by 47715__SBML_DOTwSBML_DOT__peg_._1964 or 47715__SBML_DOTwSBML_DOT__peg_._1964.
- 10-Formyltetrahydrofolate + AICAR ⇌ Tetrahydrofolate + FAICAR in the cytosol. 10-Formyltetrahydrofolate:5'-phosphoribosyl-5-amino-4-imidazolecarboxamide formyltransferase (EC 2.1.2.3), encoded by 47715__SBML_DOTwSBML_DOT__peg_._1965 and 47715__SBML_DOTwSBML_DOT__peg_._1965.
- H2O + IMP ⇌ FAICAR in the cytosol. IMP 1,2-hydrolase (decyclizing) (EC 2.1.2.3, 3.5.4.10), encoded by 47715__SBML_DOTwSBML_DOT__peg_._1965 and 47715__SBML_DOTwSBML_DOT__peg_._1965.
- H2O + ATP + L-Glutamine + N-Formyl-GAR → ADP + Phosphate + L-Glutamate + H+ + 5'-Phosphoribosylformylglycinamidine in the cytosol. 5'-Phosphoribosylformylglycinamide:L-glutamine amido-ligase (ADP-forming) (EC 6.3.5.3), encoded by 47715__SBML_DOTwSBML_DOT__peg_._1959 and 47715__SBML_DOTwSBML_DOT__peg_._1960 and 47715__SBML_DOTwSBML_DOT__peg_._1961.
- ATP + 5'-Phosphoribosylformylglycinamidine ⇌ ADP + Phosphate + H+ + AIR in the cytosol. 2-(Formamido)-N1-(5-phosphoribosyl)acetamidine cyclo-ligase (ADP-forming) (EC 6.3.3.1), encoded by 47715__SBML_DOTwSBML_DOT__peg_._1963 or 47715__SBML_DOTwSBML_DOT__peg_._1963.
- ATP + GDP ⇌ ADP + GTP in the cytosol. ATP:GDP phosphotransferase (EC 2.7.4.6), encoded by 47715__SBML_DOTwSBML_DOT__peg_._94.
- Phosphate + Guanosine ⇌ Guanine + Ribose 1-phosphate in the cytosol. guanosine:phosphate alpha-D-ribosyltransferase (EC 2.4.2.1, 2.4.2.15), encoded by 47715__SBML_DOTwSBML_DOT__peg_._510.
- PRPP + Guanine → PPi + H+ + GMP in the cytosol. GMP:diphosphate 5-phospho-alpha-D-ribosyltransferase (EC 2.4.2.22, 2.4.2.7, 2.4.2.8), encoded by 47715__SBML_DOTwSBML_DOT__peg_._1234.
- NADPH + 2 H+ + GMP → NADP + NH3 + IMP in the cytosol. inosine-5'-phosphate:NADP+ oxidoreductase (aminating) (EC 1.6.6.8, 1.7.1.7), encoded by 47715__SBML_DOTwSBML_DOT__peg_._2912.
- GTP + L-Aspartate + IMP → Phosphate + GDP + 2 H+ + Adenylosuccinate in the cytosol. IMP:L-aspartate ligase (GDP-forming) (EC 6.3.4.4), encoded by 47715__SBML_DOTwSBML_DOT__peg_._681.
- Adenylosuccinate ⇌ AMP + Fumarate in the cytosol. N6-(1,2-dicarboxyethyl)AMP AMP-lyase (fumarate-forming) (EC 4.3.2.2), encoded by 47715__SBML_DOTwSBML_DOT__peg_._2668 or 47715__SBML_DOTwSBML_DOT__peg_._2668.
- SAICAR ⇌ H+ + Fumarate + AICAR in the cytosol. 1-(5'-Phosphoribosyl)-5-amino-4-(N-succinocarboxamide)-imidazole AMP-lyase (EC 4.3.2.2), encoded by 47715__SBML_DOTwSBML_DOT__peg_._2668 or 47715__SBML_DOTwSBML_DOT__peg_._2668.
- H2O + NAD + IMP ⇌ NADH + H+ + XMP in the cytosol. IMP:NAD+ oxidoreductase (EC 1.1.1.205), encoded by 47715__SBML_DOTwSBML_DOT__peg_._571.
- ATP + H+ + GMP ⇌ ADP + GDP in the cytosol. ATP:GMP phosphotransferase (EC 2.7.4.8), encoded by 47715__SBML_DOTwSBML_DOT__peg_._2097 or 47715__SBML_DOTwSBML_DOT__peg_._2097.
- Phosphate + Deoxyguanosine ⇌ Guanine + deoxyribose-1-phosphate in the cytosol. Deoxyguanosine:orthophosphate ribosyltransferase (EC 2.4.2.1, 2.4.2.4), encoded by 47715__SBML_DOTwSBML_DOT__peg_._510.
- H2O + H+ + Guanine → NH3 + XAN in the cytosol. Guanine aminohydrolase (EC 3.5.4.3), encoded by 47715__SBML_DOTwSBML_DOT__peg_._2601 or 47715__SBML_DOTwSBML_DOT__peg_._1557.
- PRPP + XAN → PPi + H+ + XMP in the cytosol. XMP:pyrophosphate phosphoribosyltransferase (EC 2.4.2.22, 2.4.2.8), encoded by 47715__SBML_DOTwSBML_DOT__peg_._1234 or 47715__SBML_DOTwSBML_DOT__peg_._2671.
- Phosphate + Xanthosine ⇌ XAN + Ribose 1-phosphate in the cytosol. Xanthosine:orthophosphate ribosyltransferase (EC 2.4.2.-, 2.4.2.1), encoded by 47715__SBML_DOTwSBML_DOT__peg_._510.
- Phosphate + Inosine ⇌ HYXN + Ribose 1-phosphate in the cytosol. inosine:phosphate alpha-D-ribosyltransferase (EC 2.4.2.1, 2.4.2.15), encoded by 47715__SBML_DOTwSBML_DOT__peg_._510.
- PRPP + HYXN → PPi + H+ + IMP in the cytosol. IMP:diphosphate phospho-D-ribosyltransferase (EC 2.4.2.8), encoded by 47715__SBML_DOTwSBML_DOT__peg_._1234.
- Phosphate + Deoxyinosine ⇌ HYXN + deoxyribose-1-phosphate in the cytosol. Deoxyinosine:orthophosphate ribosyltransferase (EC 2.4.2.1, 2.4.2.4), encoded by 47715__SBML_DOTwSBML_DOT__peg_._510.
- Phosphate + Deoxyadenosine ⇌ Adenine + deoxyribose-1-phosphate in the cytosol. Deoxyadenosine:orthophosphate ribosyltransferase (EC 2.4.2.1), encoded by 47715__SBML_DOTwSBML_DOT__peg_._510.
- PRPP + Adenine → PPi + AMP + H+ in the cytosol. AMP:diphosphate phospho-D-ribosyltransferase (EC 2.4.2.7, 2.4.2.8), encoded by 47715__SBML_DOTwSBML_DOT__peg_._2175.
- Phosphate + Adenosine ⇌ Adenine + Ribose 1-phosphate in the cytosol. Adenosine:phosphate alpha-D-ribosyltransferase (EC 2.4.2.1), encoded by 47715__SBML_DOTwSBML_DOT__peg_._510.
- Phosphate + Urate-3-ribonucleoside ⇌ Urate + Ribose 1-phosphate in the cytosol. urate-3-ribonucleoside:phosphate D-ribosyltransferase (EC 2.4.2.16), encoded by 47715__SBML_DOTwSBML_DOT__peg_._1558.
- ATP + L-Aspartate + 5'-Phosphoribosyl-4-carboxy-5-aminoimidazole → ADP + Phosphate + H+ + SAICAR in the cytosol. 1-(5-Phosphoribosyl)-5-amino-4-carboxyimidazole:L-aspartate ligase (ADP-forming) (EC 6.3.2.6), encoded by 47715__SBML_DOTwSBML_DOT__peg_._1958 or 47715__SBML_DOTwSBML_DOT__peg_._1963.
- ATP + IDP ⇌ ADP + ITP in the cytosol. ATP:IDP phosphotransferase (EC 2.7.4.6), encoded by 47715__SBML_DOTwSBML_DOT__peg_._94.
- H2O + ADPribose → AMP + 2 H+ + ribose-5-phosphate in the cytosol. ADPribose ribophosphohydrolase (EC 3.6.1.-, 3.6.1.13, 3.6.1.21), encoded by 47715__SBML_DOTwSBML_DOT__peg_._2298 or 47715__SBML_DOTwSBML_DOT__peg_._2447.
- ATP + Deoxyadenosine ⇌ ADP + H+ + dAMP in the cytosol. ATP:deoxyadenosine 5'-phosphotransferase (EC 2.7.1.76), encoded by 47715__SBML_DOTwSBML_DOT__peg_._2521 and 47715__SBML_DOTwSBML_DOT__peg_._2521.
- ATP + H+ + dAMP ⇌ ADP + dADP in the cytosol. ATP:dAMP phosphotransferase (EC 2.7.4.11, 2.7.4.3), encoded by 47715__SBML_DOTwSBML_DOT__peg_._1280.
- ATP + dADP ⇌ ADP + dATP in the cytosol. ATP:dADP phosphotransferase (EC 2.7.4.6), encoded by 47715__SBML_DOTwSBML_DOT__peg_._94.
- ADP + trdrd → H2O + dADP + trdox in the cytosol. 2'-Deoxyadenosine 5'-diphosphate:oxidized-thioredoxin 2'-oxidoreductase (EC 1.17.4.1), encoded by 47715__SBML_DOTwSBML_DOT__peg_._2268 and 47715__SBML_DOTwSBML_DOT__peg_._2269 and 47715__SBML_DOTwSBML_DOT__peg_._84.
- ATP + GTP ⇌ AMP + 2 H+ + Guanosine 5'-triphosphate,3'-diphosphate in the cytosol. ATP:GTP 3'-diphosphotransferase (EC 2.7.6.5), encoded by 47715__SBML_DOTwSBML_DOT__peg_._2202 or 47715__SBML_DOTwSBML_DOT__peg_._2921.
- ATP → PPi + H+ + cAMP in the cytosol. ATP diphosphate-lyase (cyclizing; 3',5'-cyclic-AMP-forming) (EC 4.6.1.1), encoded by 47715__SBML_DOTwSBML_DOT__peg_._2922 or 47715__SBML_DOTwSBML_DOT__peg_._2922.
- H2O + 2',3'-Cyclic AMP → H+ + 3'-AMP in the cytosol. 2',3'-Cyclic AMP 3'-nucleotidohydrolase (EC 3.1.4.16), encoded by 47715__SBML_DOTwSBML_DOT__peg_._2378.
- H2O + 2',3'-Cyclic GMP → H+ + Gp in the cytosol. 2',3'-Cyclic GMP 3'-nucleotidohydrolase (EC 3.1.4.16), encoded by 47715__SBML_DOTwSBML_DOT__peg_._2378.
- ATP + Adenosine ⇌ ADP + AMP + H+ in the cytosol. ATP:adenosine 5'-phosphotransferase (EC 2.7.1.20, 2.7.1.74), encoded by 47715__SBML_DOTwSBML_DOT__peg_._2017.
- GDP + trdrd → H2O + dGDP + trdox in the cytosol. 2'-Deoxyguanosine 5'-diphosphate:oxidized-thioredoxin 2'-oxidoreductase (EC 1.17.4.1), encoded by 47715__SBML_DOTwSBML_DOT__peg_._2268 and 47715__SBML_DOTwSBML_DOT__peg_._2269 and 47715__SBML_DOTwSBML_DOT__peg_._84.
- H2O + 5-Hydroxyisourate → H+ + 5-Hydroxy-2-oxo-4-ureido-2,5-dihydro-1H-imidazole-5-carboxylate in the cytosol. 5-Hydroxyisourate amidohydrolase (EC 3.5.2.17), encoded by 47715__SBML_DOTwSBML_DOT__peg_._2286.
- 5-Hydroxy-2-oxo-4-ureido-2,5-dihydro-1H-imidazole-5-carboxylate → CO2 + (R)-Allantoin in the cytosol. rxn04457, no gene assigned.
- H2O + H+ + Deoxyadenosine → NH3 + Deoxyinosine in the cytosol. Deoxyadenosine aminohydrolase (EC 3.5.4.4), encoded by 47715__SBML_DOTwSBML_DOT__peg_._1557.
- H2O + H+ + Adenosine → NH3 + Inosine in the cytosol. Adenosine aminohydrolase (EC 3.5.4.4), encoded by 47715__SBML_DOTwSBML_DOT__peg_._1557.
- ATP + trdrd → H2O + dATP + trdox in the cytosol. 2'-Deoxyadenosine 5'-triphosphate:oxydized-thioredoxin 2'-oxidoreductase (EC 1.17.4.2), encoded by 47715__SBML_DOTwSBML_DOT__peg_._672.

Genes: 47715__SBML_DOTwSBML_DOT__peg_._1234, 47715__SBML_DOTwSBML_DOT__peg_._1129, 47715__SBML_DOTwSBML_DOT__peg_._1792, 47715__SBML_DOTwSBML_DOT__peg_._510, 47715__SBML_DOTwSBML_DOT__peg_._2668, 47715__SBML_DOTwSBML_DOT__peg_._2202, 47715__SBML_DOTwSBML_DOT__peg_._2912, 47715__SBML_DOTwSBML_DOT__peg_._1280, 47715__SBML_DOTwSBML_DOT__peg_._672, 47715__SBML_DOTwSBML_DOT__peg_._2521, 47715__SBML_DOTwSBML_DOT__peg_._2175, 47715__SBML_DOTwSBML_DOT__peg_._1962, 47715__SBML_DOTwSBML_DOT__peg_._722, 47715__SBML_DOTwSBML_DOT__peg_._94, 47715__SBML_DOTwSBML_DOT__peg_._681, 47715__SBML_DOTwSBML_DOT__peg_._2097, 47715__SBML_DOTwSBML_DOT__peg_._1958, 47715__SBML_DOTwSBML_DOT__peg_._1963, 47715__SBML_DOTwSBML_DOT__peg_._2671, 47715__SBML_DOTwSBML_DOT__peg_._1965, 47715__SBML_DOTwSBML_DOT__peg_._2298, 47715__SBML_DOTwSBML_DOT__peg_._2447, 47715__SBML_DOTwSBML_DOT__peg_._1966, 47715__SBML_DOTwSBML_DOT__peg_._1558, 47715__SBML_DOTwSBML_DOT__peg_._2268, 47715__SBML_DOTwSBML_DOT__peg_._2269, 47715__SBML_DOTwSBML_DOT__peg_._84, 47715__SBML_DOTwSBML_DOT__peg_._2921, 47715__SBML_DOTwSBML_DOT__peg_._2922, 47715__SBML_DOTwSBML_DOT__peg_._2378, 47715__SBML_DOTwSBML_DOT__peg_._571, 47715__SBML_DOTwSBML_DOT__peg_._1959, 47715__SBML_DOTwSBML_DOT__peg_._1960, 47715__SBML_DOTwSBML_DOT__peg_._1961, 47715__SBML_DOTwSBML_DOT__peg_._2017, 47715__SBML_DOTwSBML_DOT__peg_._2286, 47715__SBML_DOTwSBML_DOT__peg_._2601, 47715__SBML_DOTwSBML_DOT__peg_._1557, 47715__SBML_DOTwSBML_DOT__peg_._1964